mbry_add_from_modelseed_222 (xinlia/BuildGEM): Sulfur metabolism
Organism: Methylocystis bryophila
11 reactions.
The model file names no subsystems; reactions are grouped by the subsystem or pathway that their identifiers have in BiGG, VMH, KEGG or MetaCyc, so a group may be only a fragment of its pathway.

1. 3'-Phospho-5'-adenylyl sulfate 3'-phosphohydrolase, EC 3.1.3.7
   H2O + 3-phosphoadenylylsulfate => Phosphate + APS  (cytosol)

2. adenosine 3',5'-bisphosphate,sulfite:oxidized-thioredoxin oxidoreductase (3'-phosphoadenosine-5'-phosphosulfate -forming), EC 1.8.4.8
   3-phosphoadenylylsulfate + trdrd => Adenosine 3-5-bisphosphate + H+ + Sulfite + trdox  (cytosol)

3. hydrogen-sulfide:NADP+ oxidoreductase, EC 1.8.1.2, 1.8.2.2
   3 H2O + 3 NADP + H2S <=> 3 NADPH + 3 H+ + Sulfite  (cytosol)

4. nan
   Dimethyl sulfone + 2 O2 + 2 FMNH2 => methanesulfonate + 2 H2O + 2 FMN + Formaldehyde + H+  (cytosol)

5. methanesulfonate,NADH:oxygen oxidoreductase, EC 1.14.13.111
   NADH + O2 + H+ + methanesulfonate => H2O + NAD + Formaldehyde + Sulfite  (cytosol)

6. FMNH2-dependent monooxygenase (methanesulfonate), EC 1.14.14.34
   O2 + FMNH2 + methanesulfonate => H2O + FMN + Formaldehyde + Sulfite  (cytosol)

7. Methanethiol:oxygen oxidoreductase, EC 1.8.3.4
   H2O + O2 + MTTL => H2O2 + Formaldehyde + H+ + H2S  (cytosol)

8. sulfide:quinone oxidoreductase, EC 1.8.5.-
   H2S + C15602 + H+ => (Sulfide)n + Reduced quinone  (cytosol)

9. thiosulfate:cyanide sulfurtranserase, EC 2.8.1.1
   HCN + H2S2O3 => Thiocyanate + H+ + Sulfite  (cytosol)

10. nan
   5 H2O + 8 Cytochrome c3+ + H2S2O3 => 2 Sulfate + 11 H+ + 8 Cytochrome c2+  (cytosol)

11. alkanesulfonate, reduced-FMN:oxygen oxidoreductase, EC 1.14.14.5
   Alkanesulfonate + O2 + FMNH2 => H2O + FMN + Sulfite + RCHO  (cytosol)